folate transformations II in an organism or community that the file does not name
Subsystem of filtered-Reactions.tbl (DriesClose/Validation-PaRMMoSaHN), a genome-scale metabolic model of an organism or community that the file does not name. It holds 10 reactions and 6 genes.

1. 5,10-methylenetetrahydrofolate:NADP+ oxidoreductase, EC 1.5.1.5
   NADP + 5-10-Methylenetetrahydrofolate <-> NADPH + 5-10-Methenyltetrahydrofolate  (cytosol)
   Genes: NOEMGP_10090

2. 5,10-Methenyltetrahydrofolate 5-hydrolase(decyclizing), EC 3.5.4.9
   H2O + 5-10-Methenyltetrahydrofolate <-> H+ + 10-Formyltetrahydrofolate  (cytosol)
   Genes: NOEMGP_10090

3. 5-Formyltetrahydrofolate cyclo-ligase (ADP-forming), EC 6.3.3.2
   ATP + 5-Formyltetrahydrofolate -> ADP + Phosphate + 5-10-Methenyltetrahydrofolate  (cytosol)
   Genes: NOEMGP_10530 or NOEMGP_14345 or NOEMGP_18215

4. 5,6,7,8-Tetrahydrofolate:NAD+ oxidoreductase, EC 1.5.1.3, 1.5.1.4
   NAD + Tetrahydrofolate <-> H+ + NADH + Dihydrofolate  (cytosol)
   Genes: NOEMGP_03860

5. 5,6,7,8-Tetrahydrofolate:NADP+ oxidoreductase, EC 1.5.1.3, 1.5.1.4
   NADP + Tetrahydrofolate <-> H+ + NADPH + Dihydrofolate  (cytosol)
   Genes: NOEMGP_03860

6. Dihydrofolate:NAD+ oxidoreductase, EC 1.5.1.3, 1.5.1.4
   NAD + Dihydrofolate <-> H+ + NADH + Folate  (cytosol)
   Genes: NOEMGP_03860

7. Dihydrofolate:NADP+ oxidoreductase, EC 1.5.1.3, 1.5.1.4
   H+ + NADPH + Folate -> NADP + Dihydrofolate  (cytosol)
   Genes: NOEMGP_03860

8. 5,6,7,8-tetrahydrofolate:NADP+ oxidoreductase, EC 1.5.1.3, 1.5.1.4
   2 H+ + 2 NADPH + Folate -> 2 NADP + Tetrahydrofolate  (cytosol)
   Genes: NOEMGP_03860

9. Formate:tetrahydrofolate ligase (ADP-forming), EC 6.3.4.3
   ATP + Formate + Tetrahydrofolate -> ADP + Phosphate + 10-Formyltetrahydrofolate  (cytosol)
   Genes: NOEMGP_10520

10. 5,6,7,8-Tetrahydrofolate:NAD+ oxidoreductase, EC 1.5.1.3, 1.5.1.4
   2 H+ + 2 NADH + Folate -> 2 NAD + Tetrahydrofolate  (cytosol)
   Genes: NOEMGP_03860